Propanoate metabolism in Escherichia coli O32 H37 str P4
Subsystem of AGORA2 Escherichia coli O32 H37 str P4, a genome-scale metabolic model of Escherichia coli O32 H37 str P4, version 2.01. It holds 11 reactions and 14 genes.

1. Acetoacetyl Coenzyme A:Acetate Coa-Transferase (AACOAT), EC 6.2.1.16
   Acetoacetate + ATP + CoA → Acetoacetyl-CoA + AMP + Diphosphate  (cytosol)
   Genes: unknown gene and UWO_RS22505

2. Methylmalonyl-CoA mutase (MMM2r), EC 5.4.99.2
   Succinyl-CoA ⇌ (R)-methylmalonyl-CoA(5-)  (cytosol)
   Genes: UWO_RS06245

3. 2-Oxobutanoate formate lyase (OBTFL), EC 2.3.1.54
   2-Oxobutanoate + CoA → Formate + Propanoyl-CoA  (cytosol)
   Genes: (UWO_RS07800 or UWO_RS19810 or UWO_RS13915 or UWO_RS19210) or UWO_RS13915

4. 2-Methylcitrate Synthase (MCITS), EC 2.3.3.5
   H2O + Oxaloacetate + Propanoyl-CoA → 2-methylcitrate(3-) + CoA + H+  (cytosol)
   Genes: UWO_RS12070

5. 2-methylcitrate dehydratase (MCITD), EC 4.2.1.79
   2-methylcitrate(3-) → (Z)-but-2-ene-1,2,3-tricarboxylate + H2O  (cytosol)
   Genes: UWO_RS12075

6. 2-methylisocitrate dehydratase (MICITD), EC 4.2.1.99
   (Z)-but-2-ene-1,2,3-tricarboxylate + H2O → (2S,3R)-3-hydroxybutane-1,2,3-tricarboxylate  (cytosol)

7. methylisocitrate lyase (MCITL2), EC 4.1.3.30
   (2S,3R)-3-hydroxybutane-1,2,3-tricarboxylate ⇌ Pyruvate + Succinate  (cytosol)
   Genes: UWO_RS12065

8. Phosphate acetyltransferase (PTA2), EC 2.3.1.8
   phosphate + Propanoyl-CoA → CoA + Propanoyl phosphate  (cytosol)
   Genes: UWO_RS16930

9. Propionate kinase (PPAKr), EC 2.7.2.1
   ADP + Propanoyl phosphate ⇌ ATP + Propionate  (cytosol)
   Genes: (UWO_RS16935 or UWO_RS13920) or UWO_RS13920

10. Acetate Coenzyme A Ligase (ADP-Forming) (ACCOAL), EC 6.2.1.13
   ATP + CoA + Propionate → ADP + phosphate + Propanoyl-CoA  (cytosol)
   Genes: UWO_RS12080 and UWO_RS04530

11. Acetyl Coenzyme A Synthase (Propionate) (ACS2), EC 6.2.1.17
   ATP + CoA + Propionate → AMP + Propanoyl-CoA + Diphosphate  (cytosol)
   Genes: UWO_RS12080